A KEGG organism pathway
Organism: Colwellia sp. PAMC 20917 (Prokaryotes > Bacteria > other Gammaproteobacteria > Colwellia)
Projected from a reference pathway through KEGG orthologs, so not all of it need apply to this organism.

Reaction sequence 1:
Step 1: Pimeloyl-[acyl-carrier protein] => 8-Amino-7-oxononanoate. Pimeloyl-[acyl-carrier protein] + L-Alanine <=> 8-Amino-7-oxononanoate + Acyl-carrier protein + CO2 (R10124, EC 2.3.1.47). Catalysed by 8-amino-7-oxononanoate synthase: A3Q34_00370.
Step 2: New starting compound: Pimeloyl-CoA => 8-Amino-7-oxononanoate. Pimeloyl-CoA + L-Alanine <=> 8-Amino-7-oxononanoate + CoA + CO2 (R03210, EC 2.3.1.47). Catalysed by 8-amino-7-oxononanoate synthase: A3Q34_00370.
Step 3: 8-Amino-7-oxononanoate => 7,8-Diaminononanoate. S-Adenosyl-L-methionine + 8-Amino-7-oxononanoate <=> S-Adenosyl-4-methylthio-2-oxobutanoate + 7,8-Diaminononanoate (R03231, EC 2.6.1.62). Catalysed by adenosylmethionine---8-amino-7-oxononanoate aminotransferase: A3Q34_00360.
Step 4: 7,8-Diaminononanoate => Dethiobiotin. ATP + 7,8-Diaminononanoate + CO2 <=> ADP + Orthophosphate + Dethiobiotin (R03182, EC 6.3.3.3). Catalysed by dethiobiotin synthetase: A3Q34_00380.
Step 5: Dethiobiotin => Biotin. Dethiobiotin + Sulfur donor + 2 S-Adenosyl-L-methionine + 2 e- + 2 H+ <=> Biotin + 2 L-Methionine + 2 5'-Deoxyadenosine (R01078, EC 2.8.1.6). Catalysed by biotin synthase: A3Q34_00365.

Reaction sequence 2 (genes listed for only part of it):
Step 1: Malonyl-[acyl-carrier protein] => Malonyl-[acp] methyl ester. S-Adenosyl-L-methionine + Malonyl-[acyl-carrier protein] <=> S-Adenosyl-L-homocysteine + Malonyl-[acp] methyl ester (R09543, EC 2.1.1.197). Catalysed by malonyl-CoA O-methyltransferase: A3Q34_00375.
Step 2: Malonyl-[acp] methyl ester => 3-Ketoglutaryl-[acp] methyl ester. Malonyl-[acp] methyl ester + Malonyl-[acyl-carrier protein] <=> 3-Ketoglutaryl-[acp] methyl ester + CO2 + Acyl-carrier protein (R10115, EC 2.3.1.179, 2.3.1.41). Catalysed by 3-oxoacyl-[acyl-carrier-protein] synthase I: A3Q34_04620; 3-oxoacyl-[acyl-carrier-protein] synthase II: A3Q34_17450.
Step 3: 3-Ketoglutaryl-[acp] methyl ester => 3-Hydroxyglutaryl-[acp] methyl ester. 3-Ketoglutaryl-[acp] methyl ester + NADPH + H+ <=> 3-Hydroxyglutaryl-[acp] methyl ester + NADP+ (R10116, EC 1.1.1.100). Catalysed by 3-oxoacyl-[acyl-carrier protein] reductase: A3Q34_02630, fabG (A3Q34_16650), fabG (A3Q34_17440), A3Q34_17730.
Step 4: 3-Hydroxyglutaryl-[acp] methyl ester => Enoylglutaryl-[acp] methyl ester. 3-Hydroxyglutaryl-[acp] methyl ester <=> Enoylglutaryl-[acp] methyl ester + H2O (R10117, EC 4.2.1.59). Catalysed by 3-hydroxyacyl-[acyl-carrier-protein] dehydratase: A3Q34_03275.
Step 5: Enoylglutaryl-[acp] methyl ester => Glutaryl-[acp] methyl ester. Reaction R10118. No gene is listed for this step.
Step 6: Glutaryl-[acp] methyl ester => 3-Ketopimeloyl-[acp] methyl ester. Glutaryl-[acp] methyl ester + Malonyl-[acyl-carrier protein] <=> 3-Ketopimeloyl-[acp] methyl ester + CO2 + Acyl-carrier protein (R10119, EC 2.3.1.179, 2.3.1.41). Catalysed by 3-oxoacyl-[acyl-carrier-protein] synthase I: A3Q34_04620; 3-oxoacyl-[acyl-carrier-protein] synthase II: A3Q34_17450.
Step 7: 3-Ketopimeloyl-[acp] methyl ester => 3-Hydroxypimeloyl-[acp] methyl ester. 3-Ketopimeloyl-[acp] methyl ester + NADPH + H+ <=> 3-Hydroxypimeloyl-[acp] methyl ester + NADP+ (R10120, EC 1.1.1.100). Catalysed by 3-oxoacyl-[acyl-carrier protein] reductase: A3Q34_02630, fabG, A3Q34_17730.
Step 8: 3-Hydroxypimeloyl-[acp] methyl ester => Enoylpimeloyl-[acp] methyl ester. 3-Hydroxypimeloyl-[acp] methyl ester <=> Enoylpimeloyl-[acp] methyl ester + H2O (R10121, EC 4.2.1.59). Catalysed by 3-hydroxyacyl-[acyl-carrier-protein] dehydratase: A3Q34_03275.
Step 9: Enoylpimeloyl-[acp] methyl ester => Pimeloyl-[acyl-carrier protein] methyl ester. Reaction R10122. No gene is listed for this step.
Step 10: Pimeloyl-[acyl-carrier protein] methyl ester => Pimeloyl-[acyl-carrier protein]. Pimeloyl-[acyl-carrier protein] methyl ester + H2O <=> Pimeloyl-[acyl-carrier protein] + Methanol (R09725, EC 3.1.1.85). Catalysed by pimeloyl-[acyl-carrier protein] methyl ester esterase: A3Q34_11520.

Further reactions:
8-Amino-7-(carboxyamino)nonanoate => Dethiobiotin. 8-Amino-7-(carboxyamino)nonanoate + ATP <=> Dethiobiotin + ADP + Orthophosphate (R12934, EC 6.3.3.3). Catalysed by dethiobiotin synthetase: A3Q34_00380.
Biotin => Biotinyl-5'-AMP. ATP + Biotin <=> Diphosphate + Biotinyl-5'-AMP (R01074, EC 6.3.4.15). Catalysed by BirA family transcriptional regulator, biotin operon repressor / biotin---[acetyl-CoA-carboxylase] ligase: A3Q34_12360.
Biotinyl-5'-AMP => Holo-[carboxylase]. Biotinyl-5'-AMP + Apo-[carboxylase] <=> AMP + Holo-[carboxylase] (R05145, EC 6.3.4.15). Catalysed by BirA family transcriptional regulator, biotin operon repressor / biotin---[acetyl-CoA-carboxylase] ligase: A3Q34_12360.

The pathway described above: Biotin metabolism - Colwellia sp. PAMC 20917
KEGG pathway coz00780
Class: Metabolism > Metabolism of cofactors and vitamins

Modules complete in this genome:
Biotin biosynthesis, pimeloyl-ACP/CoA => biotin (M00123)
